Blautia hydrogenotrophica DSM 10507 (danielriosgarza/hungerGamesModel): Vitamin B2 metabolism
Organism: Blautia hydrogenotrophica DSM 10507
4 reactions and 4 genes.

1. GTP diphosphokinase, EC 2.7.6.5
   ATP + GTP → AMP + Guanosine 3-diphosphate 5-triphosphate + proton  (cytoplasm)
   Genes: 476272.21.peg.3491 or 476272.21.peg.3065

2. 5-Nucleotidase (dTMP), EC 3.1.3.35, 3.1.3.5, 3.1.3.89
   Water + NMN → hydrogenphosphate + N-Ribosylnicotinamide  (cytoplasm)
   Genes: 476272.21.peg.1452

3. Riboflavin Kinase, EC 2.7.1.26
   ATP + Riboflavin → ADP + FMN + proton  (cytoplasm)
   Genes: 476272.21.peg.3934

4. FMN Adenylyltransferase, EC 2.7.7.2
   ATP + FMN + proton → Flavin adenine dinucleotide oxidized + Diphosphate  (cytoplasm)
   Genes: 476272.21.peg.3934

Genes: 476272.21.peg.3934, 476272.21.peg.3491, 476272.21.peg.3065, 476272.21.peg.1452